Coxiella_burnetii_RSA_493_SEED_model (yw595/SEED): Isoleucine degradation
Organism: Coxiella burnetii RSA 493
7 reactions and 8 genes.

1. (S)-2-methylbutanoyl-CoA:enzyme N6-(dihydrolipoyl)lysine, EC 2.3.1.168
   Dihydrolipoamide + 2-Methylbutyryl-CoA <=> CoA + S-(2-Methylbutanoyl)-dihydrolipoamide-E  (cytosol)
   Genes: peg.612

2. rxn07435, EC 1.2.4.4
   Lipoamide + 2-Methyl-1-hydroxybutyl-TPP <=> TPP + S-(2-Methylbutanoyl)-dihydrolipoamide-E  (cytosol)
   Genes: peg.613 and peg.614

3. rxn07434, EC 1.2.4.4
   TPP + H+ + 3MOP => CO2 + 2-Methyl-1-hydroxybutyl-TPP  (cytosol)
   Genes: peg.613 and peg.614

4. (2S,3S)-3-Hydroxy-2-methylbutanoyl-CoA hydro-liase, EC 4.2.1.17
   2-methyl-3-hydroxy-butyryl-CoA <=> H2O + Tiglyl-CoA  (cytosol)
   Genes: peg.550

5. (2S,3S)-3-hydroxy-2-methylbutanoyl-CoA:NAD+ oxidoreductase, EC 1.1.1.35
   NAD + 2-methyl-3-hydroxy-butyryl-CoA <=> NADH + H+ + 2-Methylacetoacetyl-CoA  (cytosol)
   Genes: peg.550

6. Propanoyl-CoA:acetyl-CoA C-acyltransferase, EC 2.3.1.16
   Acetyl-CoA + Propionyl-CoA <=> CoA + 2-Methylacetoacetyl-CoA  (cytosol)
   Genes: (peg.548) or (peg.926)

7. (S)-2-methylbutanoyl-CoA:oxygen 2,3-oxidoreductase, EC 1.3.99.2
   O2 + 2 2-Methylbutyryl-CoA => 2 H2O + 2 Tiglyl-CoA  (cytosol)
   Genes: (peg.2084) or (peg.547)